SRR9220769.asm1 (Gibbons-Lab/2021_microbiome_course_data): Pyrimidine catabolism
Organism: an organism or community that the file does not name
3 reactions and 2 genes.
The model file names no subsystems; reactions are grouped by the subsystem or pathway that their identifiers have in BiGG, VMH, KEGG or MetaCyc, so a group may be only a fragment of its pathway.

reaction | equation | compartment | EC | gene rule | PMID
Dihydropyrimidinase (5,6-dihydrouracil) | 5,6-dihydrouracil + H2O => N-Carbamoyl-beta-alanine + H+ | cytosol | 3.5.2.2 | k141_12_86 | -
B-ureidopropionase | N-Carbamoyl-beta-alanine + H2O + 2 H+ => Beta-Alanine + CO2 + Ammonium | cytosol | 3.5.1.6 | - | -
Dihydrouracil dehydrogenase (NADP) | 5,6-dihydrouracil + NADP+ <=> H+ + NADPH + Uracil | cytosol | 1.3.1.2 | k141_12_90 | -

Genes: k141_12_86, k141_12_90